Cardiolipin Biosynthesis CL(11:0/i-13:0/14:0/19:0) (SMP0187141, PW188833)

Organism: Homo sapiens
Category: Metabolite Pathway / Metabolic

Summary:
Cardiolipin (CL) is an important component of the inner mitochondrial membrane where it constitutes about 20% of the total lipid composition. It is essential for the optimal function of numerous enzymes that are involved in mitochondrial energy metabolism (Wikipedia). Cardiolipin biosynthesis occurs mainly in the mitochondria, but there also exists an alternative synthesis route for CDP-diacylglycerol that takes place in the endoplasmic reticulum. This second route may supplement this pathway. All membrane-localized enzymes are coloured dark green in the image. First, dihydroxyacetone phosphate (or glycerone phosphate) from glycolysis is used by the cytosolic enzyme glycerol-3-phosphate dehydrogenase [NAD(+)] to synthesize sn-glycerol 3-phosphate. Second, the mitochondrial outer membrane enzyme glycerol-3-phosphate acyltransferase esterifies an acyl-group to the sn-1 position of sn-glycerol 3-phosphate to form 1-acyl-sn-glycerol 3-phosphate (lysophosphatidic acid or LPA). Third, the enzyme 1-acyl-sn-glycerol-3-phosphate acyltransferase converts LPA into phosphatidic acid (PA or 1,2-diacyl-sn-glycerol 3-phosphate) by esterifying an acyl-group to the sn-2 position of the glycerol backbone. PA is then transferred to the inner mitochondrial membrane to continue cardiolipin synthesis. Fourth, magnesium-dependent phosphatidate cytidylyltransferase catalyzes the conversion of PA into CDP-diacylglycerol. Fifth, CDP-diacylglycerol--glycerol-3-phosphate 3-phosphatidyltransferase synthesizes phosphatidylglycerophosphate (PGP). Sixth, phosphatidylglycerophosphatase and protein-tyrosine phosphatase dephosphorylates PGP to form phosphatidylglycerol (PG). Last, cardiolipin synthase catalyzes the synthesis of cardiolipin by transferring a phosphatidyl group from a second CDP-diacylglycerol to PG. It requires a divalent metal cation cofactor.

Proteins:
Glycerol-3-phosphate dehydrogenase [NAD(+)], cytoplasmic (GPD1, P21695); 1-Acyl-sn-glycerol-3-phosphate acyltransferase epsilon (AGPAT5, Q9NUQ2); Phosphatidate cytidylyltransferase 2 (CDS2, O95674); CDP-diacylglycerol--glycerol-3-phosphate 3-phosphatidyltransferase, mitochondrial (PGS1, Q32NB8); Phosphatidylglycerophosphatase and protein-tyrosine phosphatase 1 (PTPMT1, Q8WUK0); Cardiolipin synthase (CRLS1, Q9UJA2); Glycerol-3-phosphate acyltransferase

Genes in the diagram:
GPAM

Metabolites:
Coenzyme A; Cytidine monophosphate; Cytidine triphosphate; Dihydroxyacetone phosphate; Glycerol 3-phosphate; Hydrogen Ion; Isotridecanoyl-CoA; NAD; NADH; PG(16:0/16:0); Phosphate; Pyrophosphate; Undecanoyl-CoA; Water

Reactions among these elements:
1. Dihydroxyacetone phosphate + NADH => Glycerol 3-phosphate + NAD; catalyst: Glycerol-3-phosphate dehydrogenase [NAD(+)], cytoplasmic (GPD1)

References:
PMID 16678169, PMID 21173190, PMID 22409430, PMID 18238778, PMID 16460752, PMID 24549054, PMID 7772607, PMID 14702039, PMID 17974005